# Biosynthesis of secondary metabolites - Entamoeba invadens
KEGG pathway eiv01110
Organism: Entamoeba invadens (Eukaryotes > Protists > Amoebozoa > Entamoeba)
Projected from a reference pathway through KEGG orthologs, so not all of it need apply to this organism.
Class: Pathway map

[Cysteine biosynthesis, serine => cysteine (module M00021, complete in this genome)]
(1) L-Serine <=> O-Acetyl-L-serine. L-Serine + Acetyl-CoA <=> O-Acetyl-L-serine + CoA (R00586, EC 2.3.1.30). Catalysed by serine O-acetyltransferase: EIN_173730, EIN_429690.
(2) O-Acetyl-L-serine + Hydrogen sulfide <=> L-Cysteine. O-Acetyl-L-serine + Hydrogen sulfide <=> L-Cysteine + Acetate (R00897, EC 2.5.1.47). Catalysed by cysteine synthase: EIN_002130, EIN_391090.

[Further reactions]
- Isopentenyl diphosphate <=> Dimethylallyl diphosphate (R01123, EC 5.3.3.2). Catalysed by isopentenyl-diphosphate Delta-isomerase: EIN_176180.
- 3-Methyl-2-oxobutanoic acid <=> L-Valine. L-Valine + 2-Oxoglutarate <=> 3-Methyl-2-oxobutanoic acid + L-Glutamate (R01214, EC 2.6.1.42). Catalysed by branched-chain amino acid aminotransferase: EIN_095830, EIN_274130.
- (S)-3-Methyl-2-oxopentanoic acid <=> L-Isoleucine. L-Isoleucine + 2-Oxoglutarate <=> (S)-3-Methyl-2-oxopentanoic acid + L-Glutamate (R02199, EC 2.6.1.42). Catalysed by branched-chain amino acid aminotransferase: EIN_095830, EIN_274130.
- L-Glutamate <=> L-Glutamyl-tRNA(Glu). tRNA(Glu) + L-Glutamate + ATP <=> L-Glutamyl-tRNA(Glu) + Diphosphate + AMP (R05578, EC 6.1.1.17). Catalysed by glutamyl-tRNA synthetase: EIN_226830.
- Riboflavin <=> FMN. ATP + Riboflavin <=> ADP + FMN (R00549, EC 2.7.1.26). Catalysed by riboflavin kinase: EIN_399960.
- D-Fructose 6-phosphate <=> D-Mannose 6-phosphate. D-Mannose 6-phosphate <=> D-Fructose 6-phosphate (R00772, EC 5.3.1.8). Catalysed by mannose-6-phosphate isomerase: EIN_359780.
- D-Mannose 6-phosphate <=> D-Mannose 1-phosphate (R01818, EC 5.4.2.8). Catalysed by phosphomannomutase: EIN_247060; phosphomannomutase: EIN_489590.
- D-Mannose 1-phosphate <=> GDP-mannose. GTP + D-Mannose 1-phosphate <=> Diphosphate + GDP-mannose (R00885, EC 2.7.7.13). Catalysed by mannose-1-phosphate guanylyltransferase: EIN_282070.
- L-Methionine <=> S-Adenosyl-L-methionine. Orthophosphate + Diphosphate + S-Adenosyl-L-methionine <=> ATP + L-Methionine + H2O (R00177, EC 2.5.1.6). Catalysed by S-adenosylmethionine synthetase: EIN_267900, EIN_345850, EIN_474320.
- (S)-Malate <=> Oxaloacetate. (S)-Malate + NAD+ <=> Oxaloacetate + NADH + H+ (R00342, EC 1.1.1.37). Catalysed by malate dehydrogenase: EIN_018580, EIN_498870.
- ADP-glucose <=> Amylose. ADP-glucose + Amylose <=> ADP + Amylose (R02421, EC 2.4.1.21). Catalysed by starch synthase: EIN_405080.
- Amylose <=> Starch (R02110, EC 2.4.1.18). Catalysed by 1,4-alpha-glucan branching enzyme: EIN_044320.
- Ammonia <=> L-Glutamine. ATP + L-Glutamate + Ammonia <=> ADP + Orthophosphate + L-Glutamine (R00253, EC 6.3.1.2). Catalysed by glutamine synthetase: EIN_134720, EIN_284040.
- Phenylpyruvate <=> L-Phenylalanine. L-Phenylalanine + 2-Oxoglutarate <=> Phenylpyruvate + L-Glutamate (R00694, EC 2.6.1.1). Catalysed by aspartate aminotransferase: EIN_222350, EIN_248130.
- trans,trans-Farnesyl diphosphate <=> S-Farnesyl protein. trans,trans-Farnesyl diphosphate + Protein-cysteine <=> S-Farnesyl protein + Diphosphate (R09844, EC 2.5.1.58). Catalysed by protein farnesyltransferase subunit beta: EIN_056290; protein farnesyltransferase/geranylgeranyltransferase type-1 subunit alpha: EIN_489710.
- S-Farnesyl protein <=> Protein C-terminal S-farnesyl-L-cysteine. S-Farnesyl protein + H2O <=> Protein C-terminal S-farnesyl-L-cysteine + Peptide (R09845, EC 3.4.24.84). Catalysed by STE24 endopeptidase: EIN_282280; intramembrane prenyl-peptidase: EIN_043950.
- Protein C-terminal S-farnesyl-L-cysteine <=> Protein C-terminal S-farnesyl-L-cysteine methyl ester. S-Adenosyl-L-methionine + Protein C-terminal S-farnesyl-L-cysteine <=> S-Adenosyl-L-homocysteine + Protein C-terminal S-farnesyl-L-cysteine methyl ester (R04496, EC 2.1.1.100). Catalysed by protein-S-isoprenylcysteine O-methyltransferase: EIN_194630, EIN_372090.
- Acetaldehyde <=> Acetate. Acetaldehyde + NAD+ + H2O <=> Acetate + NADH + H+ (R00710, EC 1.2.1.3). Catalysed by aldehyde dehydrogenase (NAD+): EIN_024050.
- cis-beta-D-Glucosyl-2-hydroxycinnamate <=> cis-2-Hydroxycinnamate. cis-beta-D-Glucosyl-2-hydroxycinnamate + H2O <=> cis-2-Hydroxycinnamate + D-Glucose (R04998, EC 3.2.1.21). Catalysed by beta-glucosidase: EIN_306290, EIN_497460.
- Very-long-chain acyl-CoA + Malonyl-CoA <=> Very-long-chain 3-oxoacyl-CoA. Very-long-chain acyl-CoA + Malonyl-CoA <=> Very-long-chain 3-oxoacyl-CoA + CO2 + CoA (R10825, EC 2.3.1.199). Catalysed by 3-ketoacyl-CoA synthase: EIN_065710, EIN_114200, EIN_371670.
- L-Aspartate <=> Oxaloacetate. L-Aspartate + 2-Oxoglutarate <=> Oxaloacetate + L-Glutamate (R00355, EC 2.6.1.1). Catalysed by aspartate aminotransferase: EIN_222350, EIN_248130.
- Pyruvate <=> Phosphoenolpyruvate. ATP + Pyruvate <=> ADP + Phosphoenolpyruvate (R00200, EC 2.7.1.40). Catalysed by pyruvate kinase: EIN_390300.
- L-Tyrosine <=> 3-(4-Hydroxyphenyl)pyruvate. L-Tyrosine + 2-Oxoglutarate <=> 3-(4-Hydroxyphenyl)pyruvate + L-Glutamate (R00734, EC 2.6.1.1). Catalysed by aspartate aminotransferase: EIN_222350, EIN_248130.
- Dimethylallyl diphosphate <=> tRNA containing 6-isopentenyladenosine. Dimethylallyl diphosphate + tRNA adenine <=> Diphosphate + tRNA containing 6-isopentenyladenosine (R01122, EC 2.5.1.75). Catalysed by tRNA dimethylallyltransferase: EIN_098460.
- 3-Phospho-D-glycerate <=> 3-Phospho-D-glyceroyl phosphate. ATP + 3-Phospho-D-glycerate <=> ADP + 3-Phospho-D-glyceroyl phosphate (R01512, EC 2.7.2.3). Catalysed by phosphoglycerate kinase: EIN_405740.
- 3-Phospho-D-glycerate <=> 3-Phosphonooxypyruvate. 3-Phospho-D-glycerate + NAD+ <=> 3-Phosphonooxypyruvate + NADH + H+ (R01513, EC 1.1.1.95). Catalysed by D-3-phosphoglycerate dehydrogenase / 2-oxoglutarate reductase: EIN_061090.
- L-Serine <=> Pyruvate. L-Serine <=> Pyruvate + Ammonia (R00220, EC 4.3.1.19). Catalysed by threonine dehydratase: EIN_080010, EIN_118190, EIN_175580.
- O-Phospho-L-serine <=> 3-Phosphonooxypyruvate. O-Phospho-L-serine + 2-Oxoglutarate <=> 3-Phosphonooxypyruvate + L-Glutamate (R04173, EC 2.6.1.52). Catalysed by phosphoserine aminotransferase: EIN_083770.
- 2-Oxo-5-methylthiopentanoic acid <=> Homomethionine. 2-Oxo-5-methylthiopentanoic acid + L-Amino acid <=> Homomethionine + 2-Oxo acid (R08622, EC 2.6.1.-). Catalysed by branched-chain amino acid aminotransferase: EIN_095830, EIN_274130.
- D-Glycerate <=> 2-Phospho-D-glycerate. D-Glycerate + ATP <=> 2-Phospho-D-glycerate + ADP (R08572, EC 2.7.1.165). Catalysed by glycerate 2-kinase: EIN_223250.
- 2-Phospho-D-glycerate <=> Phosphoenolpyruvate. 2-Phospho-D-glycerate <=> Phosphoenolpyruvate + H2O (R00658, EC 4.2.1.11). Catalysed by enolase 1/2/3: EIN_152840.
- 2-Phospho-D-glycerate <=> 3-Phospho-D-glycerate (R01518, EC 5.4.2.12). Catalysed by 2,3-bisphosphoglycerate-independent phosphoglycerate mutase: EIN_054480.
- L-Proline <=> (S)-1-Pyrroline-5-carboxylate. L-Proline + NAD+ <=> (S)-1-Pyrroline-5-carboxylate + NADH + H+ (R01248, EC 1.5.1.2). Catalysed by pyrroline-5-carboxylate reductase: EIN_475930.
- L-Proline <=> (S)-1-Pyrroline-5-carboxylate. L-Proline + NADP+ <=> (S)-1-Pyrroline-5-carboxylate + NADPH + H+ (R01251, EC 1.5.1.2). Catalysed by pyrroline-5-carboxylate reductase: EIN_475930.
- ATP + Glycerol <=> ADP + sn-Glycerol 3-phosphate (R00847, EC 2.7.1.30). Catalysed by glycerol kinase: EIN_469630.
- Links 1-Acylglycerol and Glycerol. 1-Acylglycerol + H2O <=> Glycerol + Fatty acid (R01351, EC 3.1.1.23). Catalysed by acylglycerol lipase: EIN_054210, EIN_183220.
- Links D-Glyceraldehyde and D-Glycerate. D-Glyceraldehyde + NAD+ + H2O <=> D-Glycerate + NADH + H+ (R01752, EC 1.2.1.3). Catalysed by aldehyde dehydrogenase (NAD+): EIN_024050.
- 1,2-Diacyl-sn-glycerol <=> Phosphatidate. Phosphatidate + H2O <=> 1,2-Diacyl-sn-glycerol + Orthophosphate (R02239, EC 3.1.3.4). Catalysed by diacylglycerol diphosphate phosphatase / phosphatidate phosphatase: EIN_065460, EIN_184040, EIN_184600, EIN_267390, EIN_371550, EIN_391060, EIN_418580.
- Phosphatidylethanolamine <=> Phosphatidate. Phosphatidylethanolamine + H2O <=> Ethanolamine + Phosphatidate (R02051, EC 3.1.4.4). Catalysed by phospholipase D1/2: EIN_026170, EIN_335410.
- Phosphatidate <=> CDP-diacylglycerol. CTP + Phosphatidate <=> Diphosphate + CDP-diacylglycerol (R01799, EC 2.7.7.41). Catalysed by phosphatidate cytidylyltransferase: EIN_112150.
- Phosphatidylcholine <=> Phosphatidate. Phosphatidylcholine + H2O <=> Phosphatidate + Choline (R01310, EC 3.1.4.4). Catalysed by phospholipase D1/2: EIN_026170, EIN_335410.
- Phosphatidate <=> 1-Acyl-sn-glycerol 3-phosphate. Phosphatidate + CoA <=> 1-Acyl-sn-glycerol 3-phosphate + Acyl-CoA (R02241, EC 2.3.1.51). Catalysed by lysophospholipid acyltransferase: EIN_065200, EIN_186450, EIN_274690.
- 1,2-Diacyl-sn-glycerol <=> Phosphatidate. ATP + 1,2-Diacyl-sn-glycerol <=> ADP + Phosphatidate (R02240, EC 2.7.1.107). Catalysed by diacylglycerol kinase (ATP): EIN_111540, EIN_154230, EIN_182970, EIN_274700, EIN_335360.
- Phosphatidylethanolamine <=> 1,2-Diacyl-sn-glycerol. Phosphatidylethanolamine + H2O <=> 1,2-Diacyl-sn-glycerol + Ethanolamine phosphate (R02052, EC 3.1.4.62). Catalysed by ceramide phosphoethanolamine synthase / phosphatidylethanolamine phospholipase C: EIN_411210.
- Phosphatidylethanolamine <=> Phosphatidyl-N-methylethanolamine. S-Adenosyl-L-methionine + Phosphatidylethanolamine <=> S-Adenosyl-L-homocysteine + Phosphatidyl-N-methylethanolamine (R02056, EC 2.1.1.17). Catalysed by phosphatidylethanolamine/phosphatidyl-N-methylethanolamine N-methyltransferase: EIN_344180.
- Phosphatidyl-N-methylethanolamine <=> Phosphatidyl-N-dimethylethanolamine. S-Adenosyl-L-methionine + Phosphatidyl-N-methylethanolamine <=> S-Adenosyl-L-homocysteine + Phosphatidyl-N-dimethylethanolamine (R03424, EC 2.1.1.71). Catalysed by phosphatidylethanolamine/phosphatidyl-N-methylethanolamine N-methyltransferase: EIN_344180.
- Phosphatidyl-N-dimethylethanolamine <=> Phosphatidylcholine. S-Adenosyl-L-methionine + Phosphatidyl-N-dimethylethanolamine <=> S-Adenosyl-L-homocysteine + Phosphatidylcholine (R01320, EC 2.1.1.71). Catalysed by phosphatidylethanolamine/phosphatidyl-N-methylethanolamine N-methyltransferase: EIN_344180.
- Phosphatidylethanolamine <=> 1,2-Diacyl-sn-glycerol. CDP-ethanolamine + 1,2-Diacyl-sn-glycerol <=> CMP + Phosphatidylethanolamine (R02057, EC 2.7.8.1). Catalysed by ethanolaminephosphotransferase: EIN_025600, EIN_056740, EIN_097990.
- Phosphatidylserine <=> Phosphatidylethanolamine. Phosphatidylethanolamine + L-Serine <=> Phosphatidylserine + Ethanolamine (R07376, EC 2.7.8.29). Catalysed by phosphatidylserine synthase 2: EIN_314450.
- ADP <=> ATP. ATP + NDP <=> ADP + Nucleoside triphosphate (R00331, EC 2.7.4.6). Catalysed by nucleoside-diphosphate kinase: EIN_025830.
- L-Ornithine <=> Putrescine. L-Ornithine <=> Putrescine + CO2 (R00670, EC 4.1.1.17). Catalysed by ornithine decarboxylase: EIN_083700, EIN_153910, EIN_371710, EIN_430550.
- D-Ribulose 5-phosphate <=> D-Xylulose 5-phosphate (R01529, EC 5.1.3.1). Catalysed by ribulose-phosphate 3-epimerase: EIN_092100.
- D-Fructose 6-phosphate <=> D-Fructose 1,6-bisphosphate. ATP + D-Fructose 6-phosphate <=> ADP + D-Fructose 1,6-bisphosphate (R00756, EC 2.7.1.11). Catalysed by 6-phosphofructokinase 1: EIN_053990, EIN_080900.
- D-Fructose 1,6-bisphosphate <=> Glycerone phosphate + D-Glyceraldehyde 3-phosphate (R01068, EC 4.1.2.13). Catalysed by fructose-bisphosphate aldolase, class II: EIN_154890.
- D-Glyceraldehyde 3-phosphate <=> Glycerone phosphate (R01015, EC 5.3.1.1). Catalysed by triosephosphate isomerase (TIM): EIN_129190.
- D-Glyceraldehyde 3-phosphate <=> 3-Phospho-D-glyceroyl phosphate. D-Glyceraldehyde 3-phosphate + Orthophosphate + NAD+ <=> 3-Phospho-D-glyceroyl phosphate + NADH + H+ (R01061, EC 1.2.1.12). Catalysed by glyceraldehyde 3-phosphate dehydrogenase (phosphorylating): EIN_129370, EIN_284970, EIN_292300, EIN_355060, EIN_357690, EIN_360370.
- D-Glyceraldehyde 3-phosphate + D-Fructose 6-phosphate <=> D-Erythrose 4-phosphate + D-Xylulose 5-phosphate. D-Fructose 6-phosphate + D-Glyceraldehyde 3-phosphate <=> D-Erythrose 4-phosphate + D-Xylulose 5-phosphate (R01067, EC 2.2.1.1). Catalysed by transketolase: EIN_487000.
- D-Glyceraldehyde 3-phosphate + Sedoheptulose 7-phosphate <=> D-Xylulose 5-phosphate + D-Ribose 5-phosphate. Sedoheptulose 7-phosphate + D-Glyceraldehyde 3-phosphate <=> D-Ribose 5-phosphate + D-Xylulose 5-phosphate (R01641, EC 2.2.1.1). Catalysed by transketolase: EIN_487000.
- D-Ribose 5-phosphate <=> 5-Phospho-alpha-D-ribose 1-diphosphate. ATP + D-Ribose 5-phosphate <=> AMP + 5-Phospho-alpha-D-ribose 1-diphosphate (R01049, EC 2.7.6.1). Catalysed by ribose-phosphate pyrophosphokinase: EIN_188500, EIN_386490.
- D-Ribose 5-phosphate <=> D-Ribulose 5-phosphate (R01056, EC 5.3.1.6). Catalysed by ribose 5-phosphate isomerase B: EIN_206060.
- D-Fructose 6-phosphate <=> D-Fructose 1,6-bisphosphate. Diphosphate + D-Fructose 6-phosphate <=> Orthophosphate + D-Fructose 1,6-bisphosphate (R00764, EC 2.7.1.90). Catalysed by diphosphate-dependent phosphofructokinase: EIN_344630.
- L-Arginine <=> Urea + L-Ornithine. L-Arginine + H2O <=> L-Ornithine + Urea (R00551, EC 3.5.3.1). Catalysed by arginase: EIN_273960.
- D-Glucose 1-phosphate <=> alpha-D-Glucose 6-phosphate (R00959, EC 5.4.2.2). Catalysed by phosphoglucomutase: EIN_078960, EIN_410050.
- alpha-D-Glucose 6-phosphate <=> beta-D-Glucose 6-phosphate (R02739, EC 5.3.1.9). Catalysed by glucose-6-phosphate isomerase: EIN_469870.
- alpha-D-Glucose 6-phosphate <=> beta-D-Fructose 6-phosphate (R02740, EC 5.3.1.9). Catalysed by glucose-6-phosphate isomerase: EIN_469870.
- alpha-D-Glucose 6-phosphate <=> D-Fructose 6-phosphate (R13199, EC 5.3.1.9). Catalysed by glucose-6-phosphate isomerase: EIN_469870.
- D-Glucose 1-phosphate <=> D-Glucose 6-phosphate (R08639, EC 5.4.2.2). Catalysed by phosphoglucomutase: EIN_078960, EIN_410050.
- D-Glucose 6-phosphate <=> D-Glucose. ATP + D-Glucose <=> ADP + D-Glucose 6-phosphate (R00299, EC 2.7.1.1). Catalysed by hexokinase: EIN_020650, EIN_064730.
- D-Glucose 6-phosphate <=> D-Fructose 6-phosphate (R00771, EC 5.3.1.9). Catalysed by glucose-6-phosphate isomerase: EIN_469870.
- D-Glucose 6-phosphate <=> 1D-myo-Inositol 3-phosphate (R07324, EC 5.5.1.4). Catalysed by myo-inositol-1-phosphate synthase: EIN_312850, EIN_497860.
- 1D-myo-Inositol 3-phosphate <=> myo-Inositol. 1D-myo-Inositol 3-phosphate + H2O <=> myo-Inositol + Orthophosphate (R01187, EC 3.1.3.25). Catalysed by myo-inositol-1(or 4)-monophosphatase: EIN_222910.
- Starch <=> D-Glucose 1-phosphate. Starch + Orthophosphate <=> Amylose + D-Glucose 1-phosphate (R02111, EC 2.4.1.1). Catalysed by glycogen phosphorylase: EIN_273660, EIN_318820, EIN_318930; 4-alpha-glucanotransferase: EIN_283630, EIN_390810; glycogen debranching enzyme: EIN_064680, EIN_175730.
- Starch <=> Maltose + Dextrin. Starch <=> Dextrin + Maltose (R02112, EC 3.2.1.1, 3.2.1.2). Catalysed by alpha-amylase: EIN_054420, EIN_054690, EIN_281350, EIN_281850, EIN_430160; beta-amylase: EIN_118710, EIN_152400, EIN_153710, EIN_173970, EIN_253010, EIN_390600, EIN_469560, EIN_505520.
- Maltodextrin <=> Maltose. Maltodextrin + H2O <=> Maltose (R11262, EC 3.2.1.1, 3.2.1.2). Catalysed by alpha-amylase: EIN_054420, EIN_054690, EIN_281350, EIN_281850, EIN_430160; beta-amylase: EIN_118710, EIN_152400, EIN_153710, EIN_173970, EIN_253010, EIN_390600, EIN_469560, EIN_505520.
- L-Threonine <=> 2-Oxobutanoate. L-Threonine <=> 2-Oxobutanoate + Ammonia (R00996, EC 4.3.1.19). Catalysed by threonine dehydratase: EIN_080010, EIN_118190, EIN_175580.
- dTDP-L-rhamnose <=> dTDP-4-oxo-6-deoxy-D-glucose. dTDP-L-rhamnose + NADP+ <=> dTDP-4-oxo-6-deoxy-D-glucose + NADPH + H+ (R08935, EC 1.1.1.-). Catalysed by 3,5-epimerase/4-reductase: EIN_164940.
- Aminofructose 6-phosphate <=> Iminoerythrose 4-phosphate. Aminofructose 6-phosphate + D-Ribose 5-phosphate <=> Iminoerythrose 4-phosphate + Sedoheptulose 7-phosphate (R06590, EC 2.2.1.1). Catalysed by transketolase: EIN_487000.
- AMP <=> ADP. ATP + AMP <=> 2 ADP (R00127, EC 2.7.4.3). Catalysed by adenylate kinase: EIN_064790; adenylate kinase: EIN_027040.
- AMP <=> IMP. AMP + H2O <=> IMP + Ammonia (R00181, EC 3.5.4.6). Catalysed by AMP deaminase: EIN_249110.
- Xanthosine <=> Xanthine. Xanthosine + Orthophosphate <=> Xanthine + alpha-D-Ribose 1-phosphate (R02297, EC 2.4.2.1). Catalysed by purine-nucleoside phosphorylase: EIN_164200.
- L-Asparagine <=> L-Aspartate. ATP + L-Aspartate + Ammonia <=> AMP + Diphosphate + L-Asparagine (R00483, EC 6.3.1.1). Catalysed by aspartate--ammonia ligase: EIN_022360.
- L-Asparagine <=> L-Aspartate. L-Asparagine + H2O <=> L-Aspartate + Ammonia (R00485, EC 3.5.1.1). Catalysed by L-asparaginase: EIN_359280, EIN_428130.
- Sulfate <=> Adenylyl sulfate. ATP + Sulfate <=> Diphosphate + Adenylyl sulfate (R00529, EC 2.7.7.4). Catalysed by sulfate adenylyltransferase: EIN_234800, EIN_523750.
- Ethanol <=> Acetaldehyde. Ethanol + NAD+ <=> Acetaldehyde + NADH + H+ (R00754, EC 1.1.1.1). Catalysed by acetaldehyde dehydrogenase / alcohol dehydrogenase: EIN_084190, EIN_181600, EIN_497720, EIN_498390.
- L-Leucine <=> 4-Methyl-2-oxopentanoate. L-Leucine + 2-Oxoglutarate <=> 4-Methyl-2-oxopentanoate + L-Glutamate (R01090, EC 2.6.1.42). Catalysed by branched-chain amino acid aminotransferase: EIN_095830, EIN_274130.
- alpha-D-Glucose <=> beta-D-Glucose (R01602, EC 5.1.3.3). Catalysed by aldose 1-epimerase: EIN_313270.
- beta-D-Glucose <=> beta-D-Glucose 6-phosphate. ATP + beta-D-Glucose <=> ADP + beta-D-Glucose 6-phosphate (R01600, EC 2.7.1.1). Catalysed by hexokinase: EIN_020650, EIN_064730.
- alpha-D-Glucose <=> alpha-D-Glucose 6-phosphate. ATP + alpha-D-Glucose <=> ADP + alpha-D-Glucose 6-phosphate (R01786, EC 2.7.1.1). Catalysed by hexokinase: EIN_020650, EIN_064730.
- Prunasin <=> Mandelonitrile. Prunasin + H2O <=> Mandelonitrile + D-Glucose (R02558, EC 3.2.1.21). Catalysed by beta-glucosidase: EIN_306290, EIN_497460.
- Prunasin <=> Amygdalin. Prunasin + D-Glucose <=> Amygdalin + H2O (R02985, EC 3.2.1.21). Catalysed by beta-glucosidase: EIN_306290, EIN_497460.
- Very-long-chain (3R)-3-hydroxyacyl-CoA <=> Very-long-chain 3-oxoacyl-CoA. Very-long-chain (3R)-3-hydroxyacyl-CoA + NADP+ <=> Very-long-chain 3-oxoacyl-CoA + NADPH + H+ (R10826, EC 1.1.1.330). Catalysed by 17beta-estradiol 17-dehydrogenase / very-long-chain 3-oxoacyl-CoA reductase: EIN_064450, EIN_405170.
- Very-long-chain (3R)-3-hydroxyacyl-CoA <=> Very-long-chain trans-2,3-dehydroacyl-CoA. Very-long-chain (3R)-3-hydroxyacyl-CoA <=> Very-long-chain trans-2,3-dehydroacyl-CoA + H2O (R10827, EC 4.2.1.134). Catalysed by very-long-chain (3R)-3-hydroxyacyl-CoA dehydratase: EIN_047440.
- Very-long-chain trans-2,3-dehydroacyl-CoA <=> Very-long-chain acyl-CoA. Very-long-chain acyl-CoA + NADP+ <=> Very-long-chain trans-2,3-dehydroacyl-CoA + NADPH + H+ (R10828, EC 1.3.1.93). Catalysed by very-long-chain enoyl-CoA reductase: EIN_097750.
- UDP-glucose <=> D-Glucose 1-phosphate. UTP + D-Glucose 1-phosphate <=> Diphosphate + UDP-glucose (R00289, EC 2.7.7.9). Catalysed by UTP--glucose-1-phosphate uridylyltransferase: EIN_172520.
- D-Fructose <=> D-Fructose 6-phosphate. ATP + D-Fructose <=> ADP + D-Fructose 6-phosphate (R00760, EC 2.7.1.1, 2.7.1.4). Catalysed by hexokinase: EIN_020650, EIN_064730; fructokinase: EIN_026440.

[Other genes on the map]
- EIN_153430: pyruvate, phosphate dikinase, putative [K01006; EC 2.7.9.1]

[Modules complete in this genome]
- Cysteine biosynthesis, serine => cysteine (M00021)

[Related pathways]
- Glycolysis / Gluconeogenesis; Pentose phosphate pathway; Arginine biosynthesis; Purine metabolism; Alanine, aspartate and glutamate metabolism; Glycine, serine and threonine metabolism; Cysteine and methionine metabolism; Valine, leucine and isoleucine degradation; Valine, leucine and isoleucine biosynthesis; Histidine metabolism; Tryptophan metabolism; Phenylalanine, tyrosine and tryptophan biosynthesis; Phosphonate and phosphinate metabolism; Cyanoamino acid metabolism; Starch and sucrose metabolism; Glycerophospholipid metabolism; Glyoxylate and dicarboxylate metabolism; Butanoate metabolism; Riboflavin metabolism; Pantothenate and CoA biosynthesis; Terpenoid backbone biosynthesis; Biosynthesis of various plant secondary metabolites
